One subsystem of 2015_08_10_model (marichards/methanococcus), a genome-scale metabolic model of an organism or community that the file does not name: 7 reactions and 11 genes.

- Uracil + PRPP => PPi + UMP in the cytosol. UMP:pyrophosphate phosphoribosyltransferase (EC 2.4.2.9), encoded by mmp0680.
- H2O + S-Dihydroorotate <=> H + N-Carbamoyl-L-aspartate in the cytosol. (S)-Dihydroorotate amidohydrolase (EC 3.5.2.3), encoded by mmp1009.
- H2O + 2 ATP + H2CO3 + L-Glutamine => H + Phosphate + 2 ADP + L-Glutamate + Carbamoylphosphate in the cytosol. Carbon-dioxide:L-glutamine amido-ligase (ADP-forming, (EC 6.3.5.5), encoded by mmp1589 and mmp1013.
- L-Aspartate + Carbamoylphosphate => 2 H + Phosphate + N-Carbamoyl-L-aspartate in the cytosol. Carbamoyl-phosphate:L-aspartate carbamoyltransferase (EC 2.1.3.2), encoded by mmp1104 or mmp1659.
- NAD + S-Dihydroorotate <=> H + NADH + Orotate in the cytosol. (S)-Dihydroorotate:(acceptor) oxidoreductase (EC 1.3.1.14, 1.3.99.11, 1.3.3.2), encoded by mmp0439 and mmp0919.
- PRPP + Orotate => PPi + Orotidylic_acid in the cytosol. Orotidine-5'-phosphate:pyrophosphate phosphoribosyltransferase (EC 2.4.2.10), encoded by mmp0079 or mmp1492.
- H + Orotidylic_acid => CO2 + UMP in the cytosol. Orotidine-5'-phosphate carboxy-lyase (EC 4.1.1.23), encoded by mmp0602.

Genes: mmp1104, mmp1659, mmp0602, mmp0680, mmp1009, mmp1589, mmp1013, mmp0079, mmp1492, mmp0439, mmp0919

Subsystem: De Novo Pyrimidine Synthesis